Cardiolipin Biosynthesis CL(14:1(9Z)/16:1(11Z)/20:1(13Z)/22:0) (SMP0010318, PW011176)

Organism: Saccharomyces cerevisiae
Category: Metabolic

Summary
The biosynthesis of cardiolipin (CL) begins in the endoplasmic reticulum. Glycerone phosphate interacts with an NADPH resulting in the release of NADP and glycerol 3-phosphate. Glycerol 3-phosphate reacts with glycerol-3-phosphate O-acyltransferase resulting in the release of 1-acyl-sn-glycerol 3-phosphate (lysophosphatidic acid or LysoPA). The resulting compound reacts with an acyl-CoA via lysophosphatidate acyltransferase, resulting in the release of a phosphatidic acid (PA or 1,2-diacyl-sn-glycerol 3-phosphate). Phosphatidic acid is transported to the mitochondrial outer membrane. Once in, it gets transported into the mitochondrial inner membrane. The phosphatidic acid reacts with cytidine triphosphate through a phosphatidate cytidyltransferase resulting in the release of a CDP-diacylglycerol (CDP-DG). The resulting compound reacts with a glycerol 3-phosphate through a CDP-diacylglycerol-glycerol-3-phosphate 3-phosphatidyltransferase resulting in the release of cytidine monophosphate and phosphatidylglycerophosphate (PGP). PGP reacts with phosphatidylglycerophosphatase GEP4 resulting in the release of phosphatidylglycerol (PG). PG reacts with a CDP-DG through a cardiolipin synthase resulting in the release of CL and cytidine monophosphate. Cardiolipin remodelling begins with the removal of an acyl chain to form 1-monolysocardiolipin (1-MLCL) via the lipase Cld1p. This is followed by the enzyme Taz1p transferring an acyl chain from a phospholipid (e.g. phosphatidylcholine) to reform cardiolipin.

Steps
1. Hydrogen Ion + Glycerone phosphate + NADPH => NADP + Glycerol 3-phosphate
2. (2E)-Hexadecenoyl-CoA + Glycerol 3-phosphate => Coenzyme A + 1-palmitoylglycerol 3-phosphate; catalyst: Glycerol-3-phosphate O-acyltransferase (GPT2, SCT1)
3. Palmityl-CoA + 1-palmitoylglycerol 3-phosphate => Coenzyme A + PA(14:1(9Z)/16:1(11Z)); catalyst: oleoyl-CoA: lysophosphatidate acyltransferase (LOA1, ALE1, TGL4, SLC1, TGL5)
4. Transport: PA(14:1(9Z)/16:1(11Z)) [Mitochondrial Outer Membrane] => PA(14:1(9Z)/16:1(11Z)) [Inner Membrane]; transporter: Ups1/Mdm35p heterodimer (UPS1, MDM35)
5. Transport: PA(14:1(9Z)/16:1(11Z)) [Endoplasmic Reticulum] => PA(14:1(9Z)/16:1(11Z)) [Mitochondrial Outer Membrane]; transporter: ERMES COMPLEX (MMM1, MDM12, MDM10, MDM34)
6. Cytidine triphosphate + Hydrogen Ion + PA(14:1(9Z)/16:1(11Z)) => Pyrophosphate + CDP-DG(14:1(9Z)/16:1(11Z)); catalyst: Phosphatidate cytidylyltransferase (CDS1, TAM41); EC 2.7.7.41
7. CDP-DG(14:1(9Z)/16:1(11Z)) + Glycerol 3-phosphate => Cytidine monophosphate + Hydrogen Ion + PGP(14:1(9Z)/16:1(11Z)); catalyst: CDP-diacylglycerol--glycerol-3-phosphate 3-phosphatidyltransferase (PGS1); EC 2.7.8.5
8. Water + PGP(14:1(9Z)/16:1(11Z)) => PG(14:1(9Z)/16:1(11Z)) + Phosphate; catalyst: Phosphatidylglycerophosphatase GEP4, mitochondrial (GEP4); EC 3.1.3.27
9. PG(14:1(9Z)/16:1(11Z)) + CDP-DG(20:1(13Z)/22:0) => Cytidine monophosphate + CL(14:1(9Z)/16:1(11Z)/20:1(13Z)/22:0) + Hydrogen Ion; catalyst: Cardiolipin synthase (CMP-forming) (CRD1); EC 2.7.8.41
10. CL(14:1(9Z)/16:1(11Z)/20:1(13Z)/22:0) => CL(14:1(9Z)/16:1(11Z)/20:1(13Z)/22:0) (the change is not specified)
11. CL(14:1(9Z)/16:1(11Z)/20:1(13Z)/22:0) => 1-MLCL(0:0/16:0/16:0/16:0); catalyst: lipase Cldp1 (CENPK1137D_3078)
12. 1-MLCL(0:0/16:0/16:0/16:0) => 2-MLCL(16:0/16:0/16:0/0:0)
13. 2-MLCL(16:0/16:0/16:0/0:0) => 2-MLCL(16:0/16:0/16:0/0:0) (the change is not specified)
14. 2-MLCL(16:0/16:0/16:0/0:0) => CL(14:1(9Z)/16:1(11Z)/20:1(13Z)/22:0); catalyst: transacylase Taz1p (CENPK1137D_1833)

Proteins
Glycerol-3-phosphate O-acyltransferase 2 (GPT2, P36148); Glycerol-3-phosphate O-acyltransferase 1 (SCT1, P32784); acyl-CoA:lyso-phospholipid acyltransferase (ALE1, Q08548); Probable 1-acyl-sn-glycerol-3-phosphate acyltransferase (SLC1, P33333); Lipase 4 (TGL4, P36165); Lysophosphatidic acid:oleoyl-CoA acyltransferase 1 (LOA1, Q06508); Lipase 5 (TGL5, Q12043); CDP-diacylglycerol--glycerol-3-phosphate 3-phosphatidyltransferase (PGS1, P25578); Phosphatidate cytidylyltransferase, mitochondrial (TAM41, P53230); Phosphatidylglycerophosphatase GEP4, mitochondrial (GEP4, P38812); Protein UPS1, mitochondrial (UPS1, Q05776); Mitochondrial distribution and morphology protein 34 (MDM34, P53083); Phosphatidate cytidylyltransferase (CDS1, P38221); Mitochondrial distribution and morphology protein 35 (MDM35, O60200); Maintenance of mitochondrial morphology protein 1 (MMM1, P41800); Mitochondrial distribution and morphology protein 10 (MDM10, P18409); Mitochondrial distribution and morphology protein 12 (MDM12, Q92328); Cardiolipin synthase (CMP-forming) (CRD1, Q07560); lipase Cldp1 (CENPK1137D_3078, N1P9W4); transacylase Taz1p (CENPK1137D_1833, N1NWI7)

Metabolites
(2E)-Hexadecenoyl-CoA; 1-MLCL(0:0/16:0/16:0/16:0); 1-palmitoylglycerol 3-phosphate; 2-MLCL(16:0/16:0/16:0/0:0); CDP-DG(14:1(9Z)/16:1(11Z)); CDP-DG(20:1(13Z)/22:0); CL(14:1(9Z)/16:1(11Z)/20:1(13Z)/22:0); Coenzyme A; Cytidine monophosphate; Cytidine triphosphate; Glycerol 3-phosphate; Glycerone phosphate; Hydrogen Ion; NADP; NADPH; PA(14:1(9Z)/16:1(11Z)); PG(14:1(9Z)/16:1(11Z)); PGP(14:1(9Z)/16:1(11Z)); Palmityl-CoA; Phosphate; Pyrophosphate; Water